Miscellaneous in Helicobacter pylori CCHI 33
Subsystem of AGORA2 Helicobacter pylori CCHI 33, a genome-scale metabolic model of Helicobacter pylori CCHI 33, version 2.01. It holds 11 reactions and 19 genes.
Reactions are grouped by the subsystem they have in other AGORA2 strains.

1. Amide hydrolase
   Amide + H2O ⇌ R total + Ammonium  (cytoplasm)
   Genes: A608_RS06900

2. cyclic 2,3-diphosphoglycerate synthase
   2,3-bisphosphonato-D-glycerate(5-) + ATP + H+ ⇌ ADP + Cyclic 2,3-bisphospho-D-glycerate + phosphate  (cytoplasm)
   Genes: A608_RS04865

3. D-Glyceraldehyde 3-phosphate phosphatase
   L-arginine + Glyceraldehyde 3-phosphate ⇌ H+ + L-N2-(2-Carboxyethyl)arginine + phosphate  (cytoplasm)
   Genes: A608_RS06360 or WP_002206487.1

4. Carboxylic Acid Dissociation, EC 4.2.1.1
   CO2 + H2O ⇌ H+ + Bicarbonate  (cytoplasm)
   Genes: A608_RS08620 or WP_001921066.1 or A608_RS02770 or WP_000643009.1
   MetaNetX MNXR2856

5. S-Adenosyl-L-Methionine:tRNA Guanine N7-Methyltransferase;, EC 2.1.1.33
   tRNA-Containing-N7-Methylguanine + S-Adenosyl-L-homocysteine + H+ ⇌ tRNA-Guanine + S-Adenosyl-L-methionine  (cytoplasm)
   Genes: WP_001920735.1 or WP_001921026.1 or WP_001920653.1
   Rhea 42711; KEGG R00600

6. Aminoacyl-tRNA Aminoacylhydrolase, EC 3.1.1.29
   N-Substituted-Aminoacyl-tRNA + H2O → N-Substituted-Amino-Acid + tRNA  (cytoplasm)
   Genes: A608_RS05625
   Rhea 54451; KEGG R04238

7. alcohol:NAD+ oxidoreductase
   2-Hydroxymethylnaphthalene + NAD+ ⇌ 2-Naphthaldehyde + H+ + NADH  (cytoplasm)
   Genes: A608_RS10085 or A608_RS05150

8. alcohol:NAD+ oxidoreductase
   1-Hydroxymethylnaphthalene + NAD+ ⇌ 1-Naphthaldehyde + H+ + NADH  (cytoplasm)
   Genes: A608_RS05150 or A608_RS10085

9. primary_alcohol:NAD+ oxidoreductase
   Primary alcohol + NAD+ ⇌ Aldehyde + H+ + NADH  (cytoplasm)
   Genes: A608_RS10085 or A608_RS05150

10. Peroxidase (Multiple Substrates), EC 1.11.1.21, 1.11.1.6, 1.11.1.7
   Hydrogen peroxide + methanol → formaldehyde + 2 H2O  (cytoplasm)
   Genes: A608_RS07490 or WP_002206636.1 or A608_RS05045 or WP_001920738.1 or WP_000961634.1
   Rhea 30694; KEGG R00602; MetaNetX MNXR103159

11. Secondary_alcohol:NAD+ oxidoreductase
   Secondary alcohol + NAD+ ⇌ H+ + Ketone + NADH  (cytoplasm)
   Genes: A608_RS05150 or A608_RS10085